Glycine, serine, alanine, and threonine metabolism in Enterococcus faecalis TX0012
Subsystem of AGORA2 Enterococcus faecalis TX0012, a genome-scale metabolic model of Enterococcus faecalis TX0012, version 2.01. It holds 13 reactions and 19 genes.

reaction | equation | compartment | EC | gene rule | PMID
ASPKi: aspartate kinase, irreversible | L-aspartate + ATP -> 4-Phospho-L-aspartate + ADP | cytosol | - | 749496.3.1501.peg | -
ASAD: aspartate-semialdehyde dehydrogenase | L-Aspartate 4-semialdehyde + NADP+ + phosphate <-> 4-Phospho-L-aspartate + H+ + NADPH | cytosol | 1.2.1.11 | 749496.3.340_2.peg | -
CHOLD: choline dehydrogenase | Choline + NAD+ -> betaine aldehyde + H+ + NADH | cytosol | 1.1.1.-, 1.1.1.1 | HMPREF9499_RS13905 or WP_002408353.1 or WP_002408471.1 or HMPREF9499_RS08665 or HMPREF9499_RS12760 | -
CYSTS2: L-Serine hydro-lyase (adding homocysteine) | Hydrogen sulfide + L-serine -> L-cysteine + H2O | cytosol | - | HMPREF9499_RS10790 | -
GCCb: glycine cleavage complex | S-Aminomethyldihydrolipoylprotein + 5,6,7,8-Tetrahydrofolate -> Dihydrolipolprotein + 5,10-Methylenetetrahydrofolate + Ammonium | cytosol | 2.1.2.10 | (HMPREF9499_RS11965 and unknown gene) or (HMPREF9499_RS13000 or WP_002408889.1) | -
GCCc: glycine-cleavage complex | Dihydrolipolprotein + NAD+ -> H+ + Lipoylprotein + NADH | cytosol | 1.8.1.4 | (unknown gene and HMPREF9499_RS11965) or (unknown gene and HMPREF9499_RS11965 and unknown gene) | -
GHMT2: glycine hydroxymethyltransferase | L-serine + 5,6,7,8-Tetrahydrofolate -> Glycine + H2O + 5,10-Methylenetetrahydrofolate | cytosol | - | 749496.3.1692.peg | -
HSDx: homoserine dehydrogenase (NADH) | L-homoserine + NAD+ <-> L-Aspartate 4-semialdehyde + H+ + NADH | cytosol | 1.1.1.3 | 749496.3.1770.peg | -
HSDy: homoserine dehydrogenase (NADPH) | L-homoserine + NADP+ <-> L-Aspartate 4-semialdehyde + H+ + NADPH | cytosol | 1.1.1.3 | 749496.3.1770.peg | -
HSK: homoserine kinase | ATP + L-homoserine -> ADP + H+ + O-phosphonato-L-homoserine(2-) | cytosol | 2.7.1.39 | 749496.3.1772_6.peg | -
THRS: Threonine Synthase | H2O + O-phosphonato-L-homoserine(2-) -> phosphate + L-threonine | cytosol | 4.2.3.1 | 749496.3.1771.peg | -
PGCDr: 3-Phospho-D-glycerateNAD+ 2-oxidoreductase | 3-Phospho-D-glycerate + NAD+ <-> 3-phosphonatooxypyruvate(3-) + H+ + NADH | cytosol | 1.1.1.95 | 749496.3.137.peg or 749496.3.1851.peg or 749496.3.867.peg | -
SPTc: serine-pyruvate aminotransferase | Pyruvate + L-serine <-> L-alanine + 3-hydroxypyruvate | cytosol | 2.6.1.51 | HMPREF9499_RS16725 and HMPREF9499_RS16725 | -

Genes: 749496.3.340_2.peg, 749496.3.1501.peg, HMPREF9499_RS13905, WP_002408353.1, WP_002408471.1, HMPREF9499_RS08665, HMPREF9499_RS12760, HMPREF9499_RS10790, HMPREF9499_RS11965, HMPREF9499_RS13000, WP_002408889.1, 749496.3.1692.peg, 749496.3.1770.peg, 749496.3.1772_6.peg, 749496.3.137.peg, 749496.3.1851.peg, 749496.3.867.peg, HMPREF9499_RS16725, 749496.3.1771.peg